Arginine and proline metabolism in Yarrowia lipolytica
Subsystem of v4.1.2 (Halion1/dFBA-Y.lipo), a genome-scale metabolic model of Yarrowia lipolytica. It holds 33 reactions and 19 genes.

reaction | equation | compartment | EC | gene rule | PMID
adenosylmethionine decarboxylase | H+ + S-adenosyl-L-methionine → CO2 + S-adenosylmethioninamine | cytoplasm | 4.1.1.50 | YALI0E20361g | 3087344
spermidine synthase | putrescine + S-adenosylmethioninamine → 5'-S-methyl-5'-thioadenosine + H+ + spermidine | cytoplasm | 2.5.1.16 | YALI0E04763g or YALI0E33143g | -
spermine synthase | S-adenosylmethioninamine + spermidine → 5'-S-methyl-5'-thioadenosine + H+ + spermine | cytoplasm | 2.5.1.22 | YALI0E04763g or YALI0E33143g | -
poylamine oxidase | H2O + oxygen + spermine → hydrogen peroxide + spermidine + 3-aminopropanal | cytoplasm | 1.5.3.17 | YALI0B23430g | 12670477
aldehyde dehydrogenase (acetylaldehyde, NAD) | acetaldehyde + H2O + NAD → acetate + 2 H+ + NADH | mitochondrion | 1.2.1.5 | YALI0C03025g or YALI0D07942g or YALI0E00264g or YALI0F04444g | 15256563
aldehyde dehydrogenase (acetylaldehyde, NADP) | acetaldehyde + H2O + NADP(+) → acetate + 2 H+ + NADPH | mitochondrion | 1.2.1.5 | YALI0C03025g or YALI0D07942g or YALI0E00264g or YALI0F04444g | 15256563
aldehyde dehydrogenase (indole-3-acetaldehyde, NAD) | H2O + indol-3-ylacetaldehyde + NAD → 2 H+ + indole-3-acetate + NADH | mitochondrion | 1.2.1.5 | YALI0C03025g or YALI0D07942g or YALI0E00264g or YALI0F04444g | -
aldehyde dehydrogenase (indole-3-acetaldehyde, NADP) | H2O + indol-3-ylacetaldehyde + NADP(+) → 2 H+ + indole-3-acetate + NADPH | mitochondrion | 1.2.1.5 | YALI0C03025g or YALI0D07942g or YALI0E00264g or YALI0F04444g | 9675847
Aminobutyraldehyde dehydrogenase | 4-aminobutanal + H2O + NAD → gamma-aminobutyrate + 2 H+ + NADH | mitochondrion | 1.2.1.5 | YALI0C03025g or YALI0D07942g or YALI0E00264g or YALI0F04444g | -
arginase | H2O + L-arginine → ornithine + urea | cytoplasm | 3.5.3.1 | YALI0E07535g | -
ornithine decarboxylase | H+ + ornithine → CO2 + putrescine | cytoplasm | 4.1.1.17 | YALI0B11330g | -
ornithine transaminase | 2-oxoglutarate + ornithine → L-glutamate + L-glutamic 5-semialdehyde | cytoplasm | 2.6.1.13 | YALI0C04433g | -
aspartate transaminase | 2-oxoglutarate + L-aspartate ⇌ L-glutamate + oxaloacetate | cytoplasm | 2.6.1.1 | YALI0B02178g or YALI0F29337g | 1859361
glutamate 5-kinase | ATP + L-glutamate → ADP + L-gamma-glutamyl phosphate | cytoplasm | 2.7.2.11 | YALI0A19206g | -
glutamate-5-semialdehyde dehydrogenase | H+ + L-gamma-glutamyl phosphate + NADPH → L-glutamic 5-semialdehyde + NADP(+) + phosphate | cytoplasm | 1.2.1.41 | YALI0E30481g | -
L-Glutamate 5-semialdehyde:NAD+ oxidoreductase | H2O + L-glutamic 5-semialdehyde + NAD ⇌ H+ + L-glutamate + NADH | cytoplasm | 1.5.1.12 | YALI0B09647g | -
aldehyde dehydrogenase (acetaldehyde, NADP) | acetaldehyde + H2O + NADP(+) → acetate + 2 H+ + NADPH | cytoplasm | 1.2.1.4 | YALI0C03025g or YALI0D07942g or YALI0E00264g or YALI0F04444g | 15256563
aldehyde dehydrogenase (indole-3-acetaldehyde, NADP) | H2O + indol-3-ylacetaldehyde + NADP(+) → 2 H+ + indole-3-acetate + NADPH | cytoplasm | 1.2.1.4 | YALI0C03025g or YALI0D07942g or YALI0E00264g or YALI0F04444g | -
cytosine deaminase | cytosine + H+ + H2O → ammonium + uracil | cytoplasm | 3.5.4.1 | YALI0F22517g | -
L-1-pyrroline-3-hydroxy-5-carboxylate dehydrogenase | 1-pyrroline-3-hydroxy-5-carboxylic acid + 2 H2O + NAD ⇌ erythro-4-hydroxy-L-glutamic acid + H+ + NADH | mitochondrion | 1.2.1.88 | YALI0B09647g | -
L-4-hydroxyglutamate semialdehyde dehydrogenase | H2O + L-4-hydroxyglutamic semialdehyde + NAD ⇌ erythro-4-hydroxy-L-glutamic acid + 2 H+ + NADH | mitochondrion | 1.2.1.88 | YALI0B09647g | -
L-erythro-4-hydroxyglutamate:2-oxoglutarate aminotransferase | 2-oxoglutarate + erythro-4-hydroxy-L-glutamic acid → L-glutamate + 4-hydroxy-2-oxoglutarate | mitochondrion | 2.6.1.1 | YALI0B02178g or YALI0F29337g | -
1-pyrroline-5-carboxylate dehydrogenase | 1-pyrroline-5-carboxylate + 2 H2O + NAD ⇌ H+ + L-glutamate + NADH | mitochondrion | 1.2.1.88 | YALI0B09647g | 387737
aspartate transaminase | L-glutamate + oxaloacetate → 2-oxoglutarate + L-aspartate | mitochondrion | 2.6.1.1 | YALI0B02178g or YALI0F29337g | 1482685
L-erythro-4-hydroxyglutamate:2-oxoglutarate aminotransferase | 2-oxoglutarate + erythro-4-hydroxy-L-glutamic acid → L-glutamate + 4-hydroxy-2-oxoglutarate | cytoplasm | 2.6.1.1 | YALI0B02178g or YALI0F29337g | -
L-hydroxyproline reductase (NADP) | 1-pyrroline-3-hydroxy-5-carboxylic acid + 2 H+ + NADPH → L-proline + NADP(+) | cytoplasm | 1.5.1.2 | YALI0B14399g | -
poylamine oxidase | H2O + oxygen + N(1)-acetylspermine → hydrogen peroxide + 3-aminopropanal + N(1)-acetylspermidine | cytoplasm | 1.5.3.17 | YALI0B23430g | 12670477
polyamine oxidase | H2O + oxygen + N(1)-acetylspermidine → hydrogen peroxide + 3-aminopropanal + N-acetylputrescine | cytoplasm | 1.5.3.17 | YALI0B23430g | 12670477
proline oxidase (NAD) | FAD + L-proline → 1-pyrroline-5-carboxylate + FADH2 | mitochondrion | 1.5.5.2 | YALI0B09625g | -
pyrroline-5-carboxylate reductase | 1-pyrroline-5-carboxylate + 2 H+ + NADPH → L-proline + NADP(+) | cytoplasm | 1.5.1.2 | YALI0B14399g | -
aspartate transaminase | 2-oxoglutarate + L-aspartate ⇌ L-glutamate + oxaloacetate | peroxisome | 2.6.1.1 | YALI0B02178g or YALI0F29337g | 9288922
tyrosine transaminase | 3-(4-hydroxyphenyl)pyruvate + L-glutamate → 2-oxoglutarate + L-tyrosine | peroxisome | 2.6.1.1 | YALI0B02178g or YALI0F29337g | -
L-erythro-4-hydroxyglutamate:2-oxoglutarate aminotransferase | 2-oxoglutarate + erythro-4-hydroxy-L-glutamic acid → 4-hydroxy-2-oxoglutarate + L-glutamate | peroxisome | 2.6.1.1 | YALI0B02178g or YALI0F29337g | -